Generated by homology with MetaCyc database (JunGeng/Microbiota-D3): sucrose degradation I (sucrose phosphotransferase)
Organism: an organism or community that the file does not name
3 reactions and 4 genes.

reaction | equation | compartment | EC | gene rule | PMID
Enzyme IIscr | Hpr-pi-phospho-L-histidines + sucrose -> sucrose 6G-phosphate + -His- | system | 2.7.1.211 | WP_002574951.1 | -
sucrose hydrolase;sucrase;sucrose-6-phosphate hydrolase | sucrose 6G-phosphate + H2O -> beta-D-fructofuranose + beta-D-glucose 6-phosphate | system | - | WP_002574950.1 | -
fructokinase;ATP:D-fructose 6-phosphotransferase;manno(fructo)kinase | ATP + beta-D-fructofuranose -> ADP + beta-D-fructofuranose 6-phosphate + H+ | system | 2.7.1.4 | WP_002573912.1 or WP_002574529.1 | -